Pathway: Arabinogalactan biosynthesis - Mycobacterium - Mycolicibacterium smegmatis INHR1
KEGG pathway msn00572
Organism: Mycolicibacterium smegmatis INHR1 (Prokaryotes > Bacteria > Actinomycetota > Mycolicibacterium)
Projected from a reference pathway through KEGG orthologs, so not all of it need apply to this organism.
Class: Metabolism > Glycan biosynthesis and metabolism

Just like lipoarabinomannan (map00571), arabinogalactan (AG) is a major heteropolysaccharide found on the mycobacterium cell wall. AG consists of a linear galactan chain of galactofuranosyl (Galf) residues covalently connected to peptidoglycan (PG), with branches of three similar arabinan chains comprising arabinofuranosyl (Araf) residues. The non-reducing ends of arabinans are often covalently attached to the long fatty acids of mycolic acids. Thus, the covalently linked network of PG and mycolylated AG, termed the mycolyl-arabinogalactan-peptidoglycan (mAGP) complex, forms an exceptionally robust cell wall and provides a permeability barrier to antibiotics.

## Galactofuranan biosynthesis, decaprenyl phosphate + UDP-GlcNAc (+ dTDP-Rha/UDP-Galf) => GL-5 (module M00888, complete in this genome)
Step 1: Decaprenol phosphate + UDP-N-acetyl-D-glucosamine => GlcNAc-pyrophosphoryldecaprenol. UDP-N-acetyl-D-glucosamine + Decaprenol phosphate <=> UMP + GlcNAc-pyrophosphoryldecaprenol (R12075, EC 2.7.8.35). Catalysed by UDP-GlcNAc:undecaprenyl-phosphate/decaprenyl-phosphate GlcNAc-1-phosphate transferase: LI99_24465.
Step 2: GlcNAc-pyrophosphoryldecaprenol + dTDP-L-rhamnose => Rhamnosyl-N-acetyl-glucosaminyl-decaprenyl diphosphate. dTDP-L-rhamnose + GlcNAc-pyrophosphoryldecaprenol <=> dTDP + Rhamnosyl-N-acetyl-glucosaminyl-decaprenyl diphosphate (R12077, EC 2.4.1.289). Catalysed by N-acetylglucosaminyl-diphospho-decaprenol L-rhamnosyltransferase: LI99_09105.
Step 3: Rhamnosyl-N-acetyl-glucosaminyl-decaprenyl diphosphate + UDP-alpha-D-galactofuranose => Glycolipid 3. UDP-alpha-D-galactofuranose + Rhamnosyl-N-acetyl-glucosaminyl-decaprenyl diphosphate <=> UDP + Glycolipid 3 (R12078, EC 2.4.1.287). Catalysed by rhamnopyranosyl-N-acetylglucosaminyl-diphospho-decaprenol beta-1,3/1,4-galactofuranosyltransferase: LI99_31475.
Step 4: Glycolipid 3 => Glycolipid 4. UDP-alpha-D-galactofuranose + Glycolipid 3 <=> UDP + Glycolipid 4 (R12079, EC 2.4.1.287). Catalysed by rhamnopyranosyl-N-acetylglucosaminyl-diphospho-decaprenol beta-1,3/1,4-galactofuranosyltransferase: LI99_31475.
Step 5: Glycolipid 4 => Glycolipid 5. UDP-alpha-D-galactofuranose + Glycolipid 4 <=> UDP + Glycolipid 5 (R12080, EC 2.4.1.288). Catalysed by galactofuranosylgalactofuranosylrhamnosyl-N-acetylglucosaminyl-diphospho-decaprenol beta-1,5/1,6-galactofuranosyltransferase: LI99_31655.

## Further reactions
  AGP + Trehalose monomycolate => mAGP. Trehalose monomycolate + AGP <=> alpha,alpha-Trehalose + mAGP (R13278, EC 2.3.1.-). Catalysed by diacylglycerol O-acyltransferase / trehalose O-mycolyltransferase / mycolyltransferase Ag85: LI99_10360, LI99_17820, LI99_31630, LI99_31635, LI99_32540.

## Other genes on the map
  LI99_31570: arabinofuranosyltransferase [K13686; EC 2.4.2.46]
  LI99_31640: membrane protein [K13687; EC 2.4.2.-]
  LI99_13850: membrane protein [K16647; EC 2.4.2.47]
  LI99_31580: arabinosyltransferase [K11385; EC 2.4.2.-]
  LI99_31585: arabinosyltransferase [K11386; EC 2.4.2.-]
  LI99_01795: membrane protein [K16648; EC 2.4.2.-]
  LI99_09095: LytR family transcriptional regulator [K27775]

## Modules complete in this genome
  Galactofuranan biosynthesis, decaprenyl phosphate + UDP-GlcNAc (+ dTDP-Rha/UDP-Galf) => GL-5 (M00888)
